C_acetobutylicum (DriesClose/Validation-PaRMMoSaHN): detoxification of reactive carbonyls in chloroplasts
Organism: an organism or community that the file does not name
29 reactions and 7 genes.

1. Ethanol:NADP+ oxidoreductase, EC 1.1.1.2
   NADP + Ethanol ⇌ H+ + NADPH + Acetaldehyde  (cytosol)
   Genes: BCPNCO_16855 or BCPNCO_16860 or BCPNCO_17335

2. Glycerol:NAD+ oxidoreductase, EC 1.1.1.1
   NAD + Glycerol ⇌ H+ + NADH + D-Glyceraldehyde  (cytosol)
   Genes: BCPNCO_10105 or BCPNCO_17245 or BCPNCO_19285 or BCPNCO_19935

3. Glycerol:NADP+ oxidoreductase, EC 1.1.1.2
   NADP + Glycerol ⇌ H+ + NADPH + D-Glyceraldehyde  (cytosol)
   Genes: BCPNCO_10105 or BCPNCO_16855 or BCPNCO_16860 or BCPNCO_17335

4. Xylitol:NADP+ oxidoreductase, EC 1.1.1.21, 1.1.1.139
   NADP + Xylitol ⇌ H+ + NADPH + Xylose  (cytosol)
   Genes: BCPNCO_10105

5. L-Arabitol:NAD+ 1-oxidoreductase, EC 1.1.1.21, 1.1.1.139
   NAD + L-Lyxitol ⇌ H+ + NADH + L-Arabinose  (cytosol)
   Genes: BCPNCO_10105

6. L-Arabitol:NADP+ 1-oxidoreductase, EC 1.1.1.21, 1.1.1.139
   NADP + L-Lyxitol ⇌ H+ + NADPH + L-Arabinose  (cytosol)
   Genes: BCPNCO_10105

7. D-Glucitol:NADP+ 1-oxidoreductase, EC 1.1.1.21, 1.1.1.139
   NADP + Sorbitol ⇌ H+ + D-Glucose + NADPH  (cytosol)
   Genes: BCPNCO_10105

8. Propane-1,2-diol:NAD+ 1-oxidoreductase, EC 1.1.1.21, 1.1.1.139
   NADP + 1,2-Propanediol ⇌ H+ + NADPH + Lactaldehyde  (cytosol)
   Genes: BCPNCO_10105

9. Lactaldehyde:NAD+ 1-oxidoreductase, EC 1.1.1.21, 1.1.1.139
   NAD + Lactaldehyde ⇌ H+ + NADH + 2-Oxopropanal  (cytosol)
   Genes: BCPNCO_10105

10. (R)-Lactaldehyde:NAD+ oxidoreductase, EC 1.1.1.78
   NAD + D-Lactaldehyde ⇌ H+ + NADH + 2-Oxopropanal  (cytosol)
   Genes: BCPNCO_10105

11. Lactaldehyde:NAD+ 1-oxidoreductase, EC 1.1.1.21, 1.1.1.139
   NAD + L-Lactaldehyde ⇌ H+ + NADH + 2-Oxopropanal  (cytosol)
   Genes: BCPNCO_10105

12. indole-3-ethanol:NADP+ oxidoreductase, EC 1.1.1.2
   NADP + Tryptophol ⇌ H+ + NADPH + Indoleacetaldehyde  (cytosol)
   Genes: BCPNCO_16855 or BCPNCO_16860 or BCPNCO_17335

13. 6-Hydroxyhexanoate:NADP+ oxidoreductase, EC 1.1.1.2
   NADP + 6-Hydroxyhexanoate ⇌ H+ + NADPH + 6-Oxohexanoate  (cytosol)
   Genes: BCPNCO_16855 or BCPNCO_16860 or BCPNCO_17335

14. Alditol:NAD+ 1-oxidoreductase, EC 1.1.1.21, 1.1.1.139
   NAD + Alditol ⇌ H+ + NADH + Aldose  (cytosol)
   Genes: BCPNCO_10105

15. Alditol:NADP+ 1-oxidoreductase, EC 1.1.1.21, 1.1.1.139
   NADP + Alditol ⇌ H+ + NADPH + Aldose  (cytosol)
   Genes: BCPNCO_10105

16. galactitol:NAD+ 1-oxidoreductase, EC 1.1.1.21, 1.1.1.139
   H+ + NADH + Galactose ⇌ NAD + Dulcose  (cytosol)
   Genes: BCPNCO_10105

17. galactitol:NADP+ 1-oxidoreductase, EC 1.1.1.21, 1.1.1.139
   H+ + NADPH + Galactose ⇌ NADP + Dulcose  (cytosol)
   Genes: BCPNCO_10105

18. galactitol:NAD+ 1-oxidoreductase, EC 1.1.1.21, 1.1.1.139
   H+ + NADH + beta D-Galactose ⇌ NAD + Dulcose  (cytosol)
   Genes: BCPNCO_10105

19. galactitol:NAD+ 1-oxidoreductase, EC 1.1.1.21, 1.1.1.139
   H+ + NADH + alpha-D-Galactose ⇌ NAD + Dulcose  (cytosol)
   Genes: BCPNCO_10105

20. galactitol:NADP+ 1-oxidoreductase, EC 1.1.1.21, 1.1.1.139
   H+ + NADPH + beta D-Galactose ⇌ NADP + Dulcose  (cytosol)
   Genes: BCPNCO_10105

21. galactitol:NADP+ 1-oxidoreductase, EC 1.1.1.21, 1.1.1.139
   H+ + NADPH + alpha-D-Galactose ⇌ NADP + Dulcose  (cytosol)
   Genes: BCPNCO_10105

22. xylitol:NADP+ oxidoreductase, EC 1.1.1.21, 1.1.1.139
   NADP + Xylitol ⇌ H+ + NADPH + alpha-D-Xylose  (cytosol)
   Genes: BCPNCO_10105

23. xylitol:NADP+ oxidoreductase, EC 1.1.1.21, 1.1.1.139
   NADP + Xylitol ⇌ H+ + NADPH + beta-D-Xylose  (cytosol)
   Genes: BCPNCO_10105

24. L-Arabitol:NAD+ 1-oxidoreductase, EC 1.1.1.21, 1.1.1.139
   NAD + L-Lyxitol ⇌ H+ + NADH + beta-L-Arabinose  (cytosol)
   Genes: BCPNCO_10105

25. L-Arabitol:NADP+ 1-oxidoreductase, EC 1.1.1.21, 1.1.1.139
   NADP + L-Lyxitol ⇌ H+ + NADPH + beta-L-Arabinose  (cytosol)
   Genes: BCPNCO_10105

26. L-Arabitol:NAD+ 1-oxidoreductase, EC 1.1.1.21, 1.1.1.139
   NAD + L-Lyxitol ⇌ H+ + NADH + alpha-L-Arabinose  (cytosol)
   Genes: BCPNCO_10105

27. L-Arabitol:NADP+ 1-oxidoreductase, EC 1.1.1.21, 1.1.1.139
   NADP + L-Lyxitol ⇌ H+ + NADPH + alpha-L-Arabinose  (cytosol)
   Genes: BCPNCO_10105

28. Propane-1,2-diol:NAD+ 1-oxidoreductase, EC 1.1.1.21, 1.1.1.139
   NADP + (2S)-propane-1,2-diol ⇌ H+ + NADPH + L-Lactaldehyde  (cytosol)
   Genes: BCPNCO_10105

29. Propane-1,2-diol:NAD+ 1-oxidoreductase, EC 1.1.1.21, 1.1.1.139
   NADP + (R)-1,2-Propanediol ⇌ H+ + NADPH + D-Lactaldehyde  (cytosol)
   Genes: BCPNCO_10105